# One carbon pool by folate - Synechococcus sp. NIES-970
KEGG pathway synn00670
Organism: Synechococcus sp. NIES-970 (Prokaryotes > Bacteria > Cyanobacteriota > Picosynechococcus)
Derived from the reference map by orthology, which does not show that the pathway is active here.
Only part of this genome's gene assignments is listed here.
Class: Metabolism > Metabolism of cofactors and vitamins

C1-unit interconversion, prokaryotes (module M00140, partly present):
1) Tetrahydrofolate <=> 5,10-Methylenetetrahydrofolate. 5,10-Methylenetetrahydrofolate + Glycine + H2O <=> Tetrahydrofolate + L-Serine (R00945, EC 2.1.2.1). Catalysed by glycine hydroxymethyltransferase: glyA (NIES970_04630).
2) 5,10-Methylenetetrahydrofolate <=> 5,10-Methenyltetrahydrofolate. 5,10-Methylenetetrahydrofolate + NADP+ <=> 5,10-Methenyltetrahydrofolate + NADPH (R01220, EC 1.5.1.5). Catalysed by methylenetetrahydrofolate dehydrogenase (NADP+) / methenyltetrahydrofolate cyclohydrolase: folD (NIES970_11890).
3) 5,10-Methenyltetrahydrofolate <=> 10-Formyltetrahydrofolate. 5,10-Methenyltetrahydrofolate + H2O <=> 10-Formyltetrahydrofolate + H+ (R01655, EC 3.5.4.9). Catalysed by methylenetetrahydrofolate dehydrogenase (NADP+) / methenyltetrahydrofolate cyclohydrolase: folD.
4) 10-Formyltetrahydrofolate <=> Tetrahydrofolate. Reaction R00943.

Methionine degradation (module M00035, partly present):
1) L-Methionine => S-Adenosyl-L-methionine. Orthophosphate + Diphosphate + S-Adenosyl-L-methionine <=> ATP + L-Methionine + H2O (R00177, EC 2.5.1.6). Catalysed by S-adenosylmethionine synthetase: metK (NIES970_19140).
2) S-Adenosyl-L-methionine => S-Adenosyl-L-homocysteine. S-Adenosyl-L-methionine + DNA cytosine <=> S-Adenosyl-L-homocysteine + 5-Methylcytosine in DNA (R04858, EC 2.1.1.37). Catalysed by DNA (cytosine-5)-methyltransferase 1: NIES970_00720.
3) S-Adenosyl-L-homocysteine => L-Homocysteine. S-Adenosyl-L-homocysteine + H2O <=> Adenosine + L-Homocysteine (R00192, EC 3.13.2.1). Catalysed by adenosylhomocysteinase: ahcY (NIES970_20600).
4) L-Serine + L-Homocysteine => L-Cystathionine. Reaction R01290.

Further reactions:
- 5-Methyltetrahydrofolate <=> Tetrahydrofolate. 5-Methyltetrahydrofolate + L-Homocysteine <=> Tetrahydrofolate + L-Methionine (R00946, EC 2.1.1.13). Catalysed by 5-methyltetrahydrofolate--homocysteine methyltransferase: metH (NIES970_16660).
- Tetrahydrofolate <=> 5,10-Methylenetetrahydrofolate. [Protein]-S8-aminomethyldihydrolipoyllysine + Tetrahydrofolate <=> Dihydrolipoylprotein + 5,10-Methylenetetrahydrofolate + Ammonia (R04125, EC 2.1.2.10). Catalysed by glycine cleavage system T protein (aminomethyltransferase): gcvT_2 (NIES970_20340).
- 5,10-Methylenetetrahydrofolate => 5-Methyltetrahydrofolate. 5-Methyltetrahydrofolate + NAD+ <=> 5,10-Methylenetetrahydrofolate + NADH + H+ (R07168, EC 1.5.1.54). Catalysed by methylenetetrahydrofolate reductase (NADH): metF (NIES970_26730).
- 5,10-Methenyltetrahydrofolate => Folinic acid. Folinic acid <=> 5,10-Methenyltetrahydrofolate + H2O (R02300, EC 2.1.2.10). Catalysed by glycine cleavage system T protein (aminomethyltransferase): gcvT_2.
- Folinic acid => 5,10-Methenyltetrahydrofolate. ATP + Folinic acid + H+ <=> ADP + Orthophosphate + 5,10-Methenyltetrahydrofolate (R02301, EC 6.3.3.2). Catalysed by 5-formyltetrahydrofolate cyclo-ligase: NIES970_13260.
- 5,10-Methenyltetrahydrofolate => Tetrahydrofolate. 5'-Phosphoribosylglycinamide + 5,10-Methenyltetrahydrofolate + H2O <=> 5'-Phosphoribosyl-N-formylglycinamide + Tetrahydrofolate (R04326, EC 2.1.2.2). Catalysed by phosphoribosylglycinamide formyltransferase 1: purN (NIES970_26400).
- 10-Formyltetrahydrofolate => Tetrahydrofolate. 10-Formyltetrahydrofolate + H2O <=> Formate + Tetrahydrofolate (R00944, EC 3.5.1.10). Catalysed by formyltetrahydrofolate deformylase: purU (NIES970_12330).
- 10-Formyltetrahydrofolate <=> Tetrahydrofolate. 10-Formyltetrahydrofolate + 5'-Phosphoribosylglycinamide <=> Tetrahydrofolate + 5'-Phosphoribosyl-N-formylglycinamide (R04325, EC 2.1.2.2). Catalysed by phosphoribosylglycinamide formyltransferase 1: purN.
- 10-Formyltetrahydrofolate <=> Tetrahydrofolate. 10-Formyltetrahydrofolate + 1-(5'-Phosphoribosyl)-5-amino-4-imidazolecarboxamide <=> Tetrahydrofolate + 1-(5'-Phosphoribosyl)-5-formamido-4-imidazolecarboxamide (R04560, EC 2.1.2.3). Catalysed by phosphoribosylaminoimidazolecarboxamide formyltransferase / IMP cyclohydrolase: purH (NIES970_21760).

Other genes on the map:
- gcvP (NIES970_22730): glycine dehydrogenase [K00281; EC 1.4.4.2]
- ipdA (NIES970_08950): dihydrolipoamide dehydrogenase [K00382; EC 1.8.1.4]
- gcvH (NIES970_12430): glycine cleavage system H protein [K02437]

Modules complete in this genome:
- Glycine cleavage system (M00621)
